1-acyl-sn-glycerol-3-phosphate acyltransferase gamma (gene AGPAT3, UniProt Q9NRZ7, HMDBP01577, locus 21q22.3); also called 1-AGP acyltransferase 3, 1-AGPAT 3, 1-acylglycerol-3-phosphate O-acyltransferase 3, LPAAT-gamma, Lysophosphatidic acid acyltransferase gamma (part 1 of 11)

Organism: Homo sapiens
Type: enzyme
EC: 2.3.1.51
Location: Membrane; Multi-pass membrane protein (Potential)
General function: Involved in acyltransferase activity
Specific function: Converts lysophosphatidic acid (LPA) into phosphatidic acid by incorporating an acyl moiety at the sn-2 position of the glycerol backbone. Acts on LPA containing saturated or unsaturated fatty acids C16:0-C20:4 at the sn-1 position using C18:1, C20:4 or C18:2-CoA as the acyl donor. Also acts on lysophosphatidylcholine, lysophosphatidylinositol and lysophosphatidylserine using C18:1 or C20:4-CoA.
Domains: Acyltransferase (PF01553)

Reactions
Acyl-CoA+1-acyl-sn-glycerol 3-phosphate = Coenzyme A+1,2-diacyl-sn-glycerol 3-phosphate (experimental data)
Phosphatidate + Coenzyme A = 1-Acyl-sn-glycerol 3-phosphate + Acyl-CoA (experimental data; R02241)
Acyl-CoA+1-Acylglycerophosphoinositol = Coenzyme A+1-Phosphatidyl-D-myo-inositol (experimental data; R09034)
Acyl-[acyl-carrier protein] + 1-Acyl-sn-glycerol 3-phosphate = Acyl-carrier protein + Phosphatidate (experimental data; R09381)

Associated metabolites
LysoPA(0:0/16:0); LysoPA(0:0/18:0); LysoPA(0:0/18:1(9Z)); LysoPA(0:0/18:2(9Z,12Z)); LysoPA(16:0/0:0); LysoPA(18:0/0:0); LysoPA(18:1(9Z)/0:0); LysoPA(18:2(9Z,12Z)/0:0); PA(16:0/16:0); Coenzyme A; PA(16:0/18:1(11Z)); PA(16:0/18:1(9Z)); PA(16:0/18:2(9Z,12Z)); PA(18:0/18:2(9Z,12Z)); PA(18:1(11Z)/18:1(11Z)); PA(18:1(11Z)/18:1(9Z)); PA(18:1(9Z)/18:1(11Z)); PA(18:1(9Z)/18:1(9Z)); PA(O-16:0/18:0); Palmityl-CoA; Heptadecanoyl CoA; Stearoyl-CoA; Eicosanoyl-CoA; Acetyl-CoA; Propionyl-CoA; Butyryl-CoA; Pentanoyl-CoA; Heptanoyl-CoA; Octanoyl-CoA; Nonanoyl-CoA; Decanoyl-CoA (n-C10:0CoA); Undecanoyl-CoA; Lauroyl-CoA; Tetracosanoyl-CoA; Crotonoyl-CoA; Glutaconyl-CoA; trans-2-Hexenoyl-CoA; (2E)-Octenoyl-CoA; (2E)-Decenoyl-CoA; (2E)-Tetradecenoyl-CoA; 3Z-dodecenoyl-CoA; (2E)-Dodecenoyl-CoA; Isobutyryl-CoA; 2-Methylhexanoyl-CoA; Isovaleryl-CoA; Pristanoyl-CoA; LysoPA(O-18:0/0:0); LysoPA(P-16:0/0:0); PA(O-20:4(5Z,8Z,11Z,14Z)/2:0); PA(P-16:0/18:2(9Z,12Z)); 2-Methylbutyryl-CoA; Acrylyl-CoA; (2E)-Hexadecenoyl-CoA; trans-Octadec-2-enoyl-CoA; Hexanoyl-CoA; Lysophosphatidylcholine; lysophosphatidylinositol; PA(10:0/13:0); PA(10:0/17:0); PA(10:0/18:1(12Z)-2OH(9,10)); PA(10:0/18:1(12Z)-O(9S,10R)); PA(10:0/18:1(9Z)-O(12,13)); PA(10:0/18:2(10E,12Z)+=O(9)); PA(10:0/18:2(9Z,11E)+=O(13)); PA(10:0/18:3(10,12,15)-OH(9)); PA(10:0/18:3(9,11,15)-OH(13)); PA(10:0/19:0); PA(10:0/20:3(5Z,11Z,14Z)-O(8,9)); PA(10:0/20:3(5Z,8Z,11Z)-O(14R,15S)); PA(10:0/20:3(5Z,8Z,14Z)-O(11S,12R)); PA(10:0/20:3(6,8,11)-OH(5)); PA(10:0/20:3(8Z,11Z,14Z)-2OH(5,6)); PA(10:0/20:3(8Z,11Z,14Z)-O(5,6)); PA(10:0/20:4(5E,8Z,12Z,14Z)-OH(11R)); PA(10:0/20:4(5Z,7E,11Z,14Z)-OH(9)); PA(10:0/20:4(5Z,8Z,10E,14Z)-OH(12S)); PA(10:0/20:4(5Z,8Z,11Z,13E)+=O(15)); PA(10:0/20:4(5Z,8Z,11Z,13E)-OH(15S)); PA(10:0/20:4(5Z,8Z,11Z,14Z)-OH(16R)); PA(10:0/20:4(5Z,8Z,11Z,14Z)-OH(17)); PA(10:0/20:4(5Z,8Z,11Z,14Z)-OH(18R)); PA(10:0/20:4(5Z,8Z,11Z,14Z)-OH(19S)); PA(10:0/20:4(5Z,8Z,11Z,14Z)-OH(20)); PA(10:0/20:4(6E,8Z,11Z,13E)-2OH(5S,15S)); PA(10:0/20:4(6E,8Z,11Z,14Z)+=O(5)); PA(10:0/20:4(6E,8Z,11Z,14Z)-OH(5S)); PA(10:0/20:4(6Z,8E,10E,14Z)-2OH(5S,12R)); PA(10:0/20:4(7E,9E,11Z,13E)-3OH(5S,6R,15S)); PA(10:0/20:4(8Z,11Z,14Z,17Z)-2OH(5S,6R)); PA(10:0/20:5(5Z,8Z,10E,14Z,17Z)-OH(12)); PA(10:0/20:5(5Z,8Z,11Z,14Z,16E)-OH(18)); PA(10:0/20:5(5Z,8Z,11Z,14Z,16E)-OH(18R)); PA(10:0/20:5(6E,8Z,11Z,14Z,17Z)-OH(5)); PA(10:0/20:5(7Z,9Z,11E,13E,17Z)-3OH(5,6,15)); PA(10:0/21:0); PA(10:0/22:0); PA(10:0/22:5(4Z,7Z,10Z,13Z,19Z)-O(16,17)); PA(10:0/22:6(4Z,7Z,10Z,12E,16Z,19Z)-OH(14)); PA(10:0/22:6(4Z,7Z,10Z,13E,15E,19Z)-OH(17)); PA(10:0/22:6(4Z,7Z,11E,13Z,15E,19Z)-2OH(10S,17)); PA(10:0/22:6(4Z,8Z,10Z,13Z,16Z,19Z)-OH(7)); PA(10:0/22:6(5Z,7Z,10Z,13Z,16Z,19Z)-OH(4)); PA(10:0/22:6(5Z,8E,10Z,13Z,15E,19Z)-2OH(7S, 17S)); PA(10:0/5-iso PGF2VI); PA(10:0/6 keto-PGF1alpha); PA(10:0/8:0); PA(10:0/a-13:0); PA(10:0/a-15:0); PA(10:0/a-17:0); PA(10:0/a-21:0); PA(10:0/a-25:0); PA(10:0/i-12:0); PA(10:0/i-13:0); PA(10:0/i-14:0); PA(10:0/i-15:0); PA(10:0/i-16:0); PA(10:0/i-17:0); PA(10:0/i-18:0); PA(10:0/i-19:0); PA(10:0/i-20:0); PA(10:0/i-21:0); PA(10:0/i-22:0); PA(10:0/i-24:0); PA(10:0/LTE4); PA(10:0/PGD1); PA(10:0/PGD2); PA(10:0/PGE1); PA(10:0/PGE2); PA(10:0/PGF1alpha); PA(10:0/PGF2alpha); PA(10:0/PGJ2); PA(10:0/TXB2); PA(12:0/18:1(12Z)-2OH(9,10)); PA(12:0/18:1(12Z)-O(9S,10R)); PA(12:0/18:1(9Z)-O(12,13)); PA(12:0/18:2(10E,12Z)+=O(9)); PA(12:0/18:2(9Z,11E)+=O(13)); PA(12:0/18:3(10,12,15)-OH(9)); PA(12:0/18:3(9,11,15)-OH(13)); PA(12:0/20:3(5Z,8Z,11Z)-O(14R,15S)); PA(12:0/20:3(5Z,8Z,14Z)-O(11S,12R)); PA(12:0/20:3(6,8,11)-OH(5)); PA(12:0/20:3(8Z,11Z,14Z)-2OH(5,6)); PA(12:0/20:3(8Z,11Z,14Z)-O(5,6)); PA(12:0/20:4(5E,8Z,12Z,14Z)-OH(11R)); PA(12:0/20:4(5Z,7E,11Z,14Z)-OH(9)); PA(12:0/20:4(5Z,8Z,10E,14Z)-OH(12S)); PA(12:0/20:4(5Z,8Z,11Z,13E)+=O(15)); PA(12:0/20:4(5Z,8Z,11Z,13E)-OH(15S)); PA(12:0/20:4(5Z,8Z,11Z,14Z)-OH(16R)); PA(12:0/20:4(5Z,8Z,11Z,14Z)-OH(17)); PA(12:0/20:4(5Z,8Z,11Z,14Z)-OH(18R)); PA(12:0/20:4(5Z,8Z,11Z,14Z)-OH(19S)); PA(12:0/20:4(5Z,8Z,11Z,14Z)-OH(20)); PA(12:0/20:4(6E,8Z,11Z,13E)-2OH(5S,15S)); PA(12:0/20:4(6E,8Z,11Z,14Z)+=O(5)); PA(12:0/20:4(6E,8Z,11Z,14Z)-OH(5S)); PA(12:0/20:4(6Z,8E,10E,14Z)-2OH(5S,12R)); PA(12:0/20:4(7E,9E,11Z,13E)-3OH(5S,6R,15S)); PA(12:0/20:4(8Z,11Z,14Z,17Z)-2OH(5S,6R)); PA(12:0/20:5(5Z,8Z,10E,14Z,17Z)-OH(12)); PA(12:0/20:5(5Z,8Z,11Z,14Z,16E)-OH(18)); PA(12:0/20:5(5Z,8Z,11Z,14Z,16E)-OH(18R)); PA(12:0/20:5(6E,8Z,11Z,14Z,17Z)-OH(5)); PA(12:0/20:5(7Z,9Z,11E,13E,17Z)-3OH(5,6,15)); PA(12:0/22:5(4Z,7Z,10Z,13Z,19Z)-O(16,17)); PA(12:0/22:6(4Z,7Z,10Z,12E,16Z,19Z)-OH(14)); PA(12:0/22:6(4Z,7Z,10Z,13E,15E,19Z)-OH(17)); PA(12:0/22:6(4Z,7Z,11E,13Z,15E,19Z)-2OH(10S,17)); PA(12:0/22:6(4Z,8Z,10Z,13Z,16Z,19Z)-OH(7)); PA(12:0/22:6(5Z,7Z,10Z,13Z,16Z,19Z)-OH(4)); PA(12:0/22:6(5Z,8E,10Z,13Z,15E,19Z)-2OH(7S, 17S)); PA(12:0/5-iso PGF2VI); PA(12:0/6 keto-PGF1alpha); PA(12:0/LTE4); PA(12:0/PGD1); PA(12:0/PGD2); PA(12:0/PGE1); PA(12:0/PGE2); PA(12:0/PGF1alpha); PA(12:0/PGF2alpha); PA(12:0/PGJ2); PA(12:0/TXB2); PA(13:0/18:1(12Z)-2OH(9,10)); PA(13:0/18:1(12Z)-O(9S,10R)); PA(13:0/18:1(9Z)-O(12,13)); PA(13:0/18:2(10E,12Z)+=O(9)); PA(13:0/18:2(9Z,11E)+=O(13)); PA(13:0/18:3(10,12,15)-OH(9)); PA(13:0/18:3(9,11,15)-OH(13)); PA(13:0/20:3(5Z,11Z,14Z)-O(8,9)); PA(13:0/20:3(5Z,8Z,11Z)-O(14R,15S)); PA(13:0/20:3(5Z,8Z,14Z)-O(11S,12R)); PA(13:0/20:3(6,8,11)-OH(5)); PA(13:0/20:3(8Z,11Z,14Z)-2OH(5,6)); PA(13:0/20:3(8Z,11Z,14Z)-O(5,6)); PA(13:0/20:4(5E,8Z,12Z,14Z)-OH(11R)); PA(13:0/20:4(5Z,7E,11Z,14Z)-OH(9)); PA(13:0/20:4(5Z,8Z,10E,14Z)-OH(12S)); PA(13:0/20:4(5Z,8Z,11Z,13E)+=O(15)); PA(13:0/20:4(5Z,8Z,11Z,13E)-OH(15S)); PA(13:0/20:4(5Z,8Z,11Z,14Z)-OH(16R)); PA(13:0/20:4(5Z,8Z,11Z,14Z)-OH(17)); PA(13:0/20:4(5Z,8Z,11Z,14Z)-OH(18R)); PA(13:0/20:4(5Z,8Z,11Z,14Z)-OH(19S)); PA(13:0/20:4(5Z,8Z,11Z,14Z)-OH(20)); PA(13:0/20:4(6E,8Z,11Z,13E)-2OH(5S,15S)); PA(13:0/20:4(6E,8Z,11Z,14Z)+=O(5)); PA(13:0/20:4(6E,8Z,11Z,14Z)-OH(5S)); PA(13:0/20:4(6Z,8E,10E,14Z)-2OH(5S,12R)); PA(13:0/20:4(7E,9E,11Z,13E)-3OH(5S,6R,15S)); PA(13:0/20:4(8Z,11Z,14Z,17Z)-2OH(5S,6R)); PA(13:0/20:5(5Z,8Z,10E,14Z,17Z)-OH(12)); PA(13:0/20:5(5Z,8Z,11Z,14Z,16E)-OH(18)); PA(13:0/20:5(5Z,8Z,11Z,14Z,16E)-OH(18R)); PA(13:0/20:5(6E,8Z,11Z,14Z,17Z)-OH(5)); PA(13:0/20:5(7Z,9Z,11E,13E,17Z)-3OH(5,6,15)); PA(13:0/22:5(4Z,7Z,10Z,13Z,19Z)-O(16,17)); PA(13:0/22:6(4Z,7Z,10Z,12E,16Z,19Z)-OH(14)); PA(13:0/22:6(4Z,7Z,10Z,13E,15E,19Z)-OH(17)); PA(13:0/22:6(4Z,7Z,11E,13Z,15E,19Z)-2OH(10S,17)); PA(13:0/22:6(4Z,8Z,10Z,13Z,16Z,19Z)-OH(7)); PA(13:0/22:6(5Z,7Z,10Z,13Z,16Z,19Z)-OH(4)); PA(13:0/22:6(5Z,8E,10Z,13Z,15E,19Z)-2OH(7S, 17S)); PA(13:0/5-iso PGF2VI); PA(13:0/6 keto-PGF1alpha); PA(13:0/LTE4); PA(13:0/PGD1); PA(13:0/PGD2); PA(13:0/PGE1); PA(13:0/PGE2); PA(13:0/PGF1alpha); PA(13:0/PGF2alpha); PA(13:0/PGJ2); PA(13:0/TXB2); PA(14:0/18:1(12Z)-2OH(9,10)); PA(14:0/18:1(12Z)-O(9S,10R)); PA(14:0/18:1(9Z)-O(12,13)); PA(14:0/18:2(10E,12Z)+=O(9)); PA(14:0/18:2(9Z,11E)+=O(13)); PA(14:0/18:2(9Z,12Z)); PA(14:0/18:3(10,12,15)-OH(9)); PA(14:0/18:3(6Z,9Z,12Z)); PA(14:0/18:3(9,11,15)-OH(13)); PA(14:0/18:3(9Z,12Z,15Z)); PA(14:0/18:4(6Z,9Z,12Z,15Z)); PA(14:0/20:0); PA(14:0/20:2(11Z,14Z)); PA(14:0/20:3(5Z,11Z,14Z)-O(8,9)); PA(14:0/20:3(5Z,8Z,11Z)); PA(14:0/20:3(5Z,8Z,11Z)-O(14R,15S)); PA(14:0/20:3(5Z,8Z,14Z)-O(11S,12R)); PA(14:0/20:3(6,8,11)-OH(5)); PA(14:0/20:3(8Z,11Z,14Z)); PA(14:0/20:3(8Z,11Z,14Z)-2OH(5,6)); PA(14:0/20:3(8Z,11Z,14Z)-O(5,6)); PA(14:0/20:4(5E,8Z,12Z,14Z)-OH(11R)); PA(14:0/20:4(5Z,7E,11Z,14Z)-OH(9)); PA(14:0/20:4(5Z,8Z,10E,14Z)-OH(12S)); PA(14:0/20:4(5Z,8Z,11Z,13E)+=O(15)); PA(14:0/20:4(5Z,8Z,11Z,13E)-OH(15S)); PA(14:0/20:4(5Z,8Z,11Z,14Z)); PA(14:0/20:4(5Z,8Z,11Z,14Z)-OH(16R)); PA(14:0/20:4(5Z,8Z,11Z,14Z)-OH(17)); PA(14:0/20:4(5Z,8Z,11Z,14Z)-OH(18R)); PA(14:0/20:4(5Z,8Z,11Z,14Z)-OH(19S)); PA(14:0/20:4(5Z,8Z,11Z,14Z)-OH(20)); PA(14:0/20:4(6E,8Z,11Z,13E)-2OH(5S,15S)); PA(14:0/20:4(6E,8Z,11Z,14Z)+=O(5)); PA(14:0/20:4(6E,8Z,11Z,14Z)-OH(5S)); PA(14:0/20:4(6Z,8E,10E,14Z)-2OH(5S,12R)); PA(14:0/20:4(7E,9E,11Z,13E)-3OH(5S,6R,15S)); PA(14:0/20:4(8Z,11Z,14Z,17Z)); PA(14:0/20:4(8Z,11Z,14Z,17Z)-2OH(5S,6R)); PA(14:0/20:5(5Z,8Z,10E,14Z,17Z)-OH(12)); PA(14:0/20:5(5Z,8Z,11Z,14Z,16E)-OH(18)); PA(14:0/20:5(5Z,8Z,11Z,14Z,16E)-OH(18R)); PA(14:0/20:5(5Z,8Z,11Z,14Z,17Z)); PA(14:0/20:5(6E,8Z,11Z,14Z,17Z)-OH(5)); PA(14:0/20:5(7Z,9Z,11E,13E,17Z)-3OH(5,6,15)); PA(14:0/22:0); PA(14:0/22:1(13Z)); PA(14:0/22:2(13Z,16Z)); PA(14:0/22:4(7Z,10Z,13Z,16Z)); PA(14:0/22:5(4Z,7Z,10Z,13Z,16Z)); PA(14:0/22:5(4Z,7Z,10Z,13Z,19Z)-O(16,17)); PA(14:0/22:5(7Z,10Z,13Z,16Z,19Z)); PA(14:0/22:6(4Z,7Z,10Z,12E,16Z,19Z)-OH(14)); PA(14:0/22:6(4Z,7Z,10Z,13E,15E,19Z)-OH(17)); PA(14:0/22:6(4Z,7Z,10Z,13Z,16Z,19Z)); PA(14:0/22:6(4Z,7Z,11E,13Z,15E,19Z)-2OH(10S,17)); PA(14:0/22:6(4Z,8Z,10Z,13Z,16Z,19Z)-OH(7)); PA(14:0/22:6(5Z,7Z,10Z,13Z,16Z,19Z)-OH(4)); PA(14:0/22:6(5Z,8E,10Z,13Z,15E,19Z)-2OH(7S, 17S)); PA(14:0/24:0); PA(14:0/24:1(15Z)); PA(14:0/5-iso PGF2VI); PA(14:0/6 keto-PGF1alpha); PA(14:0/LTE4); PA(14:0/PGD1); PA(14:0/PGD2); PA(14:0/PGE1); PA(14:0/PGE2); PA(14:0/PGF1alpha); PA(14:0/PGF2alpha); PA(14:0/PGJ2); PA(14:0/TXB2); PA(14:1(9Z)/14:0); PA(14:1(9Z)/18:1(12Z)-2OH(9,10)); PA(14:1(9Z)/18:1(12Z)-O(9S,10R)); PA(14:1(9Z)/18:1(9Z)-O(12,13)); PA(14:1(9Z)/18:2(10E,12Z)+=O(9)); PA(14:1(9Z)/18:2(9Z,11E)+=O(13)); PA(14:1(9Z)/18:2(9Z,12Z)); PA(14:1(9Z)/18:3(10,12,15)-OH(9)); PA(14:1(9Z)/18:3(6Z,9Z,12Z)); PA(14:1(9Z)/18:3(9,11,15)-OH(13)); PA(14:1(9Z)/18:3(9Z,12Z,15Z)); PA(14:1(9Z)/18:4(6Z,9Z,12Z,15Z)); PA(14:1(9Z)/20:2(11Z,14Z)); PA(14:1(9Z)/20:3(5Z,11Z,14Z)-O(8,9)); PA(14:1(9Z)/20:3(5Z,8Z,11Z)); PA(14:1(9Z)/20:3(5Z,8Z,11Z)-O(14R,15S)); PA(14:1(9Z)/20:3(5Z,8Z,14Z)-O(11S,12R)); PA(14:1(9Z)/20:3(6,8,11)-OH(5)); PA(14:1(9Z)/20:3(8Z,11Z,14Z)); PA(14:1(9Z)/20:3(8Z,11Z,14Z)-2OH(5,6)); PA(14:1(9Z)/20:3(8Z,11Z,14Z)-O(5,6)); PA(14:1(9Z)/20:4(5E,8Z,12Z,14Z)-OH(11R)); PA(14:1(9Z)/20:4(5Z,7E,11Z,14Z)-OH(9)); PA(14:1(9Z)/20:4(5Z,8Z,10E,14Z)-OH(12S)); PA(14:1(9Z)/20:4(5Z,8Z,11Z,13E)+=O(15)); PA(14:1(9Z)/20:4(5Z,8Z,11Z,13E)-OH(15S)); PA(14:1(9Z)/20:4(5Z,8Z,11Z,14Z)); PA(14:1(9Z)/20:4(5Z,8Z,11Z,14Z)-OH(16R)); PA(14:1(9Z)/20:4(5Z,8Z,11Z,14Z)-OH(17)); PA(14:1(9Z)/20:4(5Z,8Z,11Z,14Z)-OH(18R)); PA(14:1(9Z)/20:4(5Z,8Z,11Z,14Z)-OH(19S)); PA(14:1(9Z)/20:4(5Z,8Z,11Z,14Z)-OH(20)); PA(14:1(9Z)/20:4(6E,8Z,11Z,13E)-2OH(5S,15S)); PA(14:1(9Z)/20:4(6E,8Z,11Z,14Z)+=O(5)); PA(14:1(9Z)/20:4(6E,8Z,11Z,14Z)-OH(5S)); PA(14:1(9Z)/20:4(6Z,8E,10E,14Z)-2OH(5S,12R)); PA(14:1(9Z)/20:4(7E,9E,11Z,13E)-3OH(5S,6R,15S)); PA(14:1(9Z)/20:4(8Z,11Z,14Z,17Z)); PA(14:1(9Z)/20:4(8Z,11Z,14Z,17Z)-2OH(5S,6R)); PA(14:1(9Z)/20:5(5Z,8Z,10E,14Z,17Z)-OH(12)); PA(14:1(9Z)/20:5(5Z,8Z,11Z,14Z,16E)-OH(18)); PA(14:1(9Z)/20:5(5Z,8Z,11Z,14Z,16E)-OH(18R)); PA(14:1(9Z)/20:5(5Z,8Z,11Z,14Z,17Z)); PA(14:1(9Z)/20:5(6E,8Z,11Z,14Z,17Z)-OH(5)); PA(14:1(9Z)/20:5(7Z,9Z,11E,13E,17Z)-3OH(5,6,15)); PA(14:1(9Z)/22:1(13Z)); PA(14:1(9Z)/22:2(13Z,16Z)); PA(14:1(9Z)/22:4(7Z,10Z,13Z,16Z)); PA(14:1(9Z)/22:5(4Z,7Z,10Z,13Z,16Z)); PA(14:1(9Z)/22:5(4Z,7Z,10Z,13Z,19Z)-O(16,17)); PA(14:1(9Z)/22:5(7Z,10Z,13Z,16Z,19Z)); PA(14:1(9Z)/22:6(4Z,7Z,10Z,12E,16Z,19Z)-OH(14)); PA(14:1(9Z)/22:6(4Z,7Z,10Z,13E,15E,19Z)-OH(17)); PA(14:1(9Z)/22:6(4Z,7Z,10Z,13Z,16Z,19Z)); PA(14:1(9Z)/22:6(4Z,7Z,11E,13Z,15E,19Z)-2OH(10S,17)); PA(14:1(9Z)/22:6(4Z,8Z,10Z,13Z,16Z,19Z)-OH(7)); PA(14:1(9Z)/22:6(5Z,7Z,10Z,13Z,16Z,19Z)-OH(4)); PA(14:1(9Z)/22:6(5Z,8E,10Z,13Z,15E,19Z)-2OH(7S, 17S)); PA(14:1(9Z)/24:0); PA(14:1(9Z)/24:1(15Z)); PA(14:1(9Z)/5-iso PGF2VI); PA(14:1(9Z)/6 keto-PGF1alpha); PA(14:1(9Z)/LTE4); PA(14:1(9Z)/PGD1); PA(14:1(9Z)/PGD2); PA(14:1(9Z)/PGE1); PA(14:1(9Z)/PGE2); PA(14:1(9Z)/PGF1alpha); PA(14:1(9Z)/PGF2alpha); PA(14:1(9Z)/PGJ2); PA(14:1(9Z)/TXB2); PA(15:0/14:0); PA(15:0/14:1(9Z)); PA(15:0/18:0); PA(15:0/18:1(12Z)-2OH(9,10)); PA(15:0/18:1(12Z)-O(9S,10R)); PA(15:0/18:1(9Z)-O(12,13)); PA(15:0/18:2(10E,12Z)+=O(9)); PA(15:0/18:2(9Z,11E)+=O(13)); PA(15:0/18:2(9Z,12Z)); PA(15:0/18:3(10,12,15)-OH(9)); PA(15:0/18:3(6Z,9Z,12Z)); PA(15:0/18:3(9,11,15)-OH(13)); PA(15:0/18:3(9Z,12Z,15Z)); PA(15:0/18:4(6Z,9Z,12Z,15Z)); PA(15:0/20:0); PA(15:0/20:2(11Z,14Z)); PA(15:0/20:3(5Z,11Z,14Z)-O(8,9)); PA(15:0/20:3(5Z,8Z,11Z)); PA(15:0/20:3(5Z,8Z,11Z)-O(14R,15S)); PA(15:0/20:3(5Z,8Z,14Z)-O(11S,12R)); PA(15:0/20:3(6,8,11)-OH(5)); PA(15:0/20:3(8Z,11Z,14Z)); PA(15:0/20:3(8Z,11Z,14Z)-2OH(5,6)); PA(15:0/20:3(8Z,11Z,14Z)-O(5,6)); PA(15:0/20:4(5E,8Z,12Z,14Z)-OH(11R)); PA(15:0/20:4(5Z,7E,11Z,14Z)-OH(9)); PA(15:0/20:4(5Z,8Z,10E,14Z)-OH(12S)); PA(15:0/20:4(5Z,8Z,11Z,13E)+=O(15)); PA(15:0/20:4(5Z,8Z,11Z,13E)-OH(15S)); PA(15:0/20:4(5Z,8Z,11Z,14Z)); PA(15:0/20:4(5Z,8Z,11Z,14Z)-OH(16R)); PA(15:0/20:4(5Z,8Z,11Z,14Z)-OH(17)); PA(15:0/20:4(5Z,8Z,11Z,14Z)-OH(18R)); PA(15:0/20:4(5Z,8Z,11Z,14Z)-OH(19S)); PA(15:0/20:4(5Z,8Z,11Z,14Z)-OH(20)); PA(15:0/20:4(6E,8Z,11Z,13E)-2OH(5S,15S)); PA(15:0/20:4(6E,8Z,11Z,14Z)+=O(5)); PA(15:0/20:4(6E,8Z,11Z,14Z)-OH(5S)); PA(15:0/20:4(6Z,8E,10E,14Z)-2OH(5S,12R)); PA(15:0/20:4(7E,9E,11Z,13E)-3OH(5S,6R,15S)); PA(15:0/20:4(8Z,11Z,14Z,17Z)); PA(15:0/20:4(8Z,11Z,14Z,17Z)-2OH(5S,6R)); PA(15:0/20:5(5Z,8Z,10E,14Z,17Z)-OH(12)); PA(15:0/20:5(5Z,8Z,11Z,14Z,16E)-OH(18)); PA(15:0/20:5(5Z,8Z,11Z,14Z,16E)-OH(18R)); PA(15:0/20:5(5Z,8Z,11Z,14Z,17Z)); PA(15:0/20:5(6E,8Z,11Z,14Z,17Z)-OH(5)); PA(15:0/20:5(7Z,9Z,11E,13E,17Z)-3OH(5,6,15)); PA(15:0/22:0); PA(15:0/22:1(13Z)); PA(15:0/22:2(13Z,16Z)); PA(15:0/22:4(7Z,10Z,13Z,16Z)); PA(15:0/22:5(4Z,7Z,10Z,13Z,16Z)); PA(15:0/22:5(4Z,7Z,10Z,13Z,19Z)-O(16,17)); PA(15:0/22:5(7Z,10Z,13Z,16Z,19Z)); PA(15:0/22:6(4Z,7Z,10Z,12E,16Z,19Z)-OH(14)); PA(15:0/22:6(4Z,7Z,10Z,13E,15E,19Z)-OH(17)); PA(15:0/22:6(4Z,7Z,10Z,13Z,16Z,19Z)); PA(15:0/22:6(4Z,7Z,11E,13Z,15E,19Z)-2OH(10S,17)); PA(15:0/22:6(4Z,8Z,10Z,13Z,16Z,19Z)-OH(7)); PA(15:0/22:6(5Z,7Z,10Z,13Z,16Z,19Z)-OH(4)); PA(15:0/22:6(5Z,8E,10Z,13Z,15E,19Z)-2OH(7S, 17S)); PA(15:0/24:0); PA(15:0/24:1(15Z)); PA(15:0/5-iso PGF2VI); PA(15:0/6 keto-PGF1alpha); PA(15:0/LTE4); PA(15:0/PGD1); PA(15:0/PGD2); PA(15:0/PGE1); PA(15:0/PGE2); PA(15:0/PGF1alpha); PA(15:0/PGF2alpha); PA(15:0/PGJ2); PA(15:0/TXB2); PA(16:0/14:0); PA(16:0/14:1(9Z)); PA(16:0/15:0); PA(16:0/18:1(12Z)-2OH(9,10)); PA(16:0/18:1(12Z)-O(9S,10R)); PA(16:0/18:1(9Z)-O(12,13)); PA(16:0/18:2(10E,12Z)+=O(9)); PA(16:0/18:2(9Z,11E)+=O(13)); PA(16:0/18:3(10,12,15)-OH(9)); PA(16:0/18:3(6Z,9Z,12Z)); PA(16:0/18:3(9,11,15)-OH(13)); PA(16:0/18:3(9Z,12Z,15Z)); PA(16:0/18:4(6Z,9Z,12Z,15Z)); PA(16:0/20:0); PA(16:0/20:2(11Z,14Z)); PA(16:0/20:3(5Z,11Z,14Z)-O(8,9)); PA(16:0/20:3(5Z,8Z,11Z)); PA(16:0/20:3(5Z,8Z,11Z)-O(14R,15S)); PA(16:0/20:3(5Z,8Z,14Z)-O(11S,12R)); PA(16:0/20:3(6,8,11)-OH(5)); PA(16:0/20:3(8Z,11Z,14Z)); PA(16:0/20:3(8Z,11Z,14Z)-2OH(5,6)); PA(16:0/20:3(8Z,11Z,14Z)-O(5,6)); PA(16:0/20:4(5E,8Z,12Z,14Z)-OH(11R)); PA(16:0/20:4(5Z,7E,11Z,14Z)-OH(9)); PA(16:0/20:4(5Z,8Z,10E,14Z)-OH(12S)); PA(16:0/20:4(5Z,8Z,11Z,13E)+=O(15)); PA(16:0/20:4(5Z,8Z,11Z,13E)-OH(15S)); PA(16:0/20:4(5Z,8Z,11Z,14Z)); PA(16:0/20:4(5Z,8Z,11Z,14Z)-OH(16R)); PA(16:0/20:4(5Z,8Z,11Z,14Z)-OH(17)); PA(16:0/20:4(5Z,8Z,11Z,14Z)-OH(18R)); PA(16:0/20:4(5Z,8Z,11Z,14Z)-OH(19S)); PA(16:0/20:4(5Z,8Z,11Z,14Z)-OH(20)); PA(16:0/20:4(6E,8Z,11Z,13E)-2OH(5S,15S)); PA(16:0/20:4(6E,8Z,11Z,14Z)+=O(5)); PA(16:0/20:4(6E,8Z,11Z,14Z)-OH(5S)); PA(16:0/20:4(6Z,8E,10E,14Z)-2OH(5S,12R)); PA(16:0/20:4(7E,9E,11Z,13E)-3OH(5S,6R,15S)); PA(16:0/20:4(8Z,11Z,14Z,17Z)); PA(16:0/20:4(8Z,11Z,14Z,17Z)-2OH(5S,6R)); PA(16:0/20:5(5Z,8Z,10E,14Z,17Z)-OH(12)); PA(16:0/20:5(5Z,8Z,11Z,14Z,16E)-OH(18)); PA(16:0/20:5(5Z,8Z,11Z,14Z,16E)-OH(18R)); PA(16:0/20:5(5Z,8Z,11Z,14Z,17Z)); PA(16:0/20:5(6E,8Z,11Z,14Z,17Z)-OH(5)); PA(16:0/20:5(7Z,9Z,11E,13E,17Z)-3OH(5,6,15)); PA(16:0/22:0); PA(16:0/22:1(13Z)); PA(16:0/22:2(13Z,16Z)); PA(16:0/22:4(7Z,10Z,13Z,16Z)); PA(16:0/22:5(4Z,7Z,10Z,13Z,16Z)); PA(16:0/22:5(4Z,7Z,10Z,13Z,19Z)-O(16,17)); PA(16:0/22:5(7Z,10Z,13Z,16Z,19Z)); PA(16:0/22:6(4Z,7Z,10Z,12E,16Z,19Z)-OH(14)); PA(16:0/22:6(4Z,7Z,10Z,13E,15E,19Z)-OH(17)); PA(16:0/22:6(4Z,7Z,10Z,13Z,16Z,19Z)); PA(16:0/22:6(4Z,7Z,11E,13Z,15E,19Z)-2OH(10S,17)); PA(16:0/22:6(4Z,8Z,10Z,13Z,16Z,19Z)-OH(7)); PA(16:0/22:6(5Z,7Z,10Z,13Z,16Z,19Z)-OH(4)); PA(16:0/22:6(5Z,8E,10Z,13Z,15E,19Z)-2OH(7S, 17S)); PA(16:0/24:0); PA(16:0/24:1(15Z)); PA(16:0/5-iso PGF2VI); PA(16:0/6 keto-PGF1alpha); PA(16:0/LTE4); PA(16:0/PGD1); PA(16:0/PGD2); PA(16:0/PGE1); PA(16:0/PGE2); PA(16:0/PGF1alpha); PA(16:0/PGF2alpha); PA(16:0/PGJ2); PA(16:0/TXB2); PA(16:1(9Z)/14:0); PA(16:1(9Z)/14:1(9Z)); PA(16:1(9Z)/15:0); PA(16:1(9Z)/16:0); PA(16:1(9Z)/18:1(12Z)-2OH(9,10)); PA(16:1(9Z)/18:1(12Z)-O(9S,10R)); PA(16:1(9Z)/18:1(9Z)-O(12,13)); PA(16:1(9Z)/18:2(10E,12Z)+=O(9)); PA(16:1(9Z)/18:2(9Z,11E)+=O(13)); PA(16:1(9Z)/18:2(9Z,12Z)); PA(16:1(9Z)/18:3(10,12,15)-OH(9)); PA(16:1(9Z)/18:3(6Z,9Z,12Z)); PA(16:1(9Z)/18:3(9,11,15)-OH(13)); PA(16:1(9Z)/18:3(9Z,12Z,15Z)); PA(16:1(9Z)/18:4(6Z,9Z,12Z,15Z)); PA(16:1(9Z)/20:2(11Z,14Z)); PA(16:1(9Z)/20:3(5Z,11Z,14Z)-O(8,9)); PA(16:1(9Z)/20:3(5Z,8Z,11Z)); PA(16:1(9Z)/20:3(5Z,8Z,11Z)-O(14R,15S)); PA(16:1(9Z)/20:3(5Z,8Z,14Z)-O(11S,12R)); PA(16:1(9Z)/20:3(6,8,11)-OH(5)); PA(16:1(9Z)/20:3(8Z,11Z,14Z)); PA(16:1(9Z)/20:3(8Z,11Z,14Z)-2OH(5,6)); PA(16:1(9Z)/20:3(8Z,11Z,14Z)-O(5,6)); PA(16:1(9Z)/20:4(5E,8Z,12Z,14Z)-OH(11R)); PA(16:1(9Z)/20:4(5Z,7E,11Z,14Z)-OH(9)); PA(16:1(9Z)/20:4(5Z,8Z,10E,14Z)-OH(12S)); PA(16:1(9Z)/20:4(5Z,8Z,11Z,13E)+=O(15)); PA(16:1(9Z)/20:4(5Z,8Z,11Z,13E)-OH(15S)); PA(16:1(9Z)/20:4(5Z,8Z,11Z,14Z)); PA(16:1(9Z)/20:4(5Z,8Z,11Z,14Z)-OH(16R)); PA(16:1(9Z)/20:4(5Z,8Z,11Z,14Z)-OH(17)); PA(16:1(9Z)/20:4(5Z,8Z,11Z,14Z)-OH(18R)); PA(16:1(9Z)/20:4(5Z,8Z,11Z,14Z)-OH(19S)); PA(16:1(9Z)/20:4(5Z,8Z,11Z,14Z)-OH(20)); PA(16:1(9Z)/20:4(6E,8Z,11Z,13E)-2OH(5S,15S)); PA(16:1(9Z)/20:4(6E,8Z,11Z,14Z)+=O(5)); PA(16:1(9Z)/20:4(6E,8Z,11Z,14Z)-OH(5S)); PA(16:1(9Z)/20:4(6Z,8E,10E,14Z)-2OH(5S,12R)); PA(16:1(9Z)/20:4(7E,9E,11Z,13E)-3OH(5S,6R,15S)); PA(16:1(9Z)/20:4(8Z,11Z,14Z,17Z)); PA(16:1(9Z)/20:4(8Z,11Z,14Z,17Z)-2OH(5S,6R)); PA(16:1(9Z)/20:5(5Z,8Z,10E,14Z,17Z)-OH(12)); PA(16:1(9Z)/20:5(5Z,8Z,11Z,14Z,16E)-OH(18)); PA(16:1(9Z)/20:5(5Z,8Z,11Z,14Z,16E)-OH(18R)); PA(16:1(9Z)/20:5(5Z,8Z,11Z,14Z,17Z)); PA(16:1(9Z)/20:5(6E,8Z,11Z,14Z,17Z)-OH(5)); PA(16:1(9Z)/20:5(7Z,9Z,11E,13E,17Z)-3OH(5,6,15)); PA(16:1(9Z)/22:0); PA(16:1(9Z)/22:1(13Z)); PA(16:1(9Z)/22:2(13Z,16Z)); PA(16:1(9Z)/22:4(7Z,10Z,13Z,16Z)); PA(16:1(9Z)/22:5(4Z,7Z,10Z,13Z,16Z)); PA(16:1(9Z)/22:5(4Z,7Z,10Z,13Z,19Z)-O(16,17)); PA(16:1(9Z)/22:5(7Z,10Z,13Z,16Z,19Z)); PA(16:1(9Z)/22:6(4Z,7Z,10Z,12E,16Z,19Z)-OH(14)); PA(16:1(9Z)/22:6(4Z,7Z,10Z,13E,15E,19Z)-OH(17)); PA(16:1(9Z)/22:6(4Z,7Z,10Z,13Z,16Z,19Z)); PA(16:1(9Z)/22:6(4Z,7Z,11E,13Z,15E,19Z)-2OH(10S,17)); PA(16:1(9Z)/22:6(4Z,8Z,10Z,13Z,16Z,19Z)-OH(7)); PA(16:1(9Z)/22:6(5Z,7Z,10Z,13Z,16Z,19Z)-OH(4)); PA(16:1(9Z)/22:6(5Z,8E,10Z,13Z,15E,19Z)-2OH(7S, 17S)); PA(16:1(9Z)/24:0); PA(16:1(9Z)/24:1(15Z)); PA(16:1(9Z)/5-iso PGF2VI); PA(16:1(9Z)/6 keto-PGF1alpha); PA(16:1(9Z)/LTE4); PA(16:1(9Z)/PGD1); PA(16:1(9Z)/PGD2); PA(16:1(9Z)/PGE1); PA(16:1(9Z)/PGE2); PA(16:1(9Z)/PGF1alpha); PA(16:1(9Z)/PGF2alpha); PA(16:1(9Z)/PGJ2); PA(16:1(9Z)/TXB2); PA(17:0/18:1(12Z)-2OH(9,10)); PA(17:0/18:1(12Z)-O(9S,10R)); PA(17:0/18:1(9Z)-O(12,13)); PA(17:0/18:2(10E,12Z)+=O(9)); PA(17:0/18:2(9Z,11E)+=O(13)); PA(17:0/18:3(10,12,15)-OH(9)); PA(17:0/18:3(9,11,15)-OH(13)); PA(17:0/20:3(5Z,11Z,14Z)-O(8,9)); PA(17:0/20:3(5Z,8Z,11Z)-O(14R,15S)); PA(17:0/20:3(5Z,8Z,14Z)-O(11S,12R)); PA(17:0/20:3(6,8,11)-OH(5)); PA(17:0/20:3(8Z,11Z,14Z)-2OH(5,6)); PA(17:0/20:3(8Z,11Z,14Z)-O(5,6)); PA(17:0/20:4(5E,8Z,12Z,14Z)-OH(11R)); PA(17:0/20:4(5Z,7E,11Z,14Z)-OH(9)); PA(17:0/20:4(5Z,8Z,10E,14Z)-OH(12S)); PA(17:0/20:4(5Z,8Z,11Z,13E)+=O(15)); PA(17:0/20:4(5Z,8Z,11Z,13E)-OH(15S)); PA(17:0/20:4(5Z,8Z,11Z,14Z)-OH(16R)); PA(17:0/20:4(5Z,8Z,11Z,14Z)-OH(17)); PA(17:0/20:4(5Z,8Z,11Z,14Z)-OH(18R)); PA(17:0/20:4(5Z,8Z,11Z,14Z)-OH(19S)); PA(17:0/20:4(5Z,8Z,11Z,14Z)-OH(20)); PA(17:0/20:4(6E,8Z,11Z,13E)-2OH(5S,15S)); PA(17:0/20:4(6E,8Z,11Z,14Z)+=O(5)); PA(17:0/20:4(6E,8Z,11Z,14Z)-OH(5S)); PA(17:0/20:4(6Z,8E,10E,14Z)-2OH(5S,12R)); PA(17:0/20:4(7E,9E,11Z,13E)-3OH(5S,6R,15S)); PA(17:0/20:4(8Z,11Z,14Z,17Z)-2OH(5S,6R)); PA(17:0/20:5(5Z,8Z,10E,14Z,17Z)-OH(12)); PA(17:0/20:5(5Z,8Z,11Z,14Z,16E)-OH(18)); PA(17:0/20:5(5Z,8Z,11Z,14Z,16E)-OH(18R)); PA(17:0/20:5(6E,8Z,11Z,14Z,17Z)-OH(5)); PA(17:0/20:5(7Z,9Z,11E,13E,17Z)-3OH(5,6,15)); PA(17:0/22:5(4Z,7Z,10Z,13Z,19Z)-O(16,17)); PA(17:0/22:6(4Z,7Z,10Z,12E,16Z,19Z)-OH(14)); PA(17:0/22:6(4Z,7Z,10Z,13E,15E,19Z)-OH(17)); PA(17:0/22:6(4Z,7Z,11E,13Z,15E,19Z)-2OH(10S,17)); PA(17:0/22:6(4Z,8Z,10Z,13Z,16Z,19Z)-OH(7)); PA(17:0/22:6(5Z,7Z,10Z,13Z,16Z,19Z)-OH(4)); PA(17:0/22:6(5Z,8E,10Z,13Z,15E,19Z)-2OH(7S, 17S)); PA(17:0/5-iso PGF2VI); PA(17:0/6 keto-PGF1alpha); PA(17:0/LTE4); PA(17:0/PGD1); PA(17:0/PGD2); PA(17:0/PGE1); PA(17:0/PGE2); PA(17:0/PGF1alpha); PA(17:0/PGF2alpha); PA(17:0/PGJ2); PA(17:0/TXB2); PA(18:0/14:0); PA(18:0/14:1(9Z)); PA(18:0/15:0); PA(18:0/16:0); PA(18:0/16:1(9Z)); PA(18:0/18:1(12Z)-2OH(9,10)); PA(18:0/18:1(12Z)-O(9S,10R)); PA(18:0/18:1(9Z)-O(12,13)); PA(18:0/18:2(10E,12Z)+=O(9)); PA(18:0/18:2(9Z,11E)+=O(13)); PA(18:0/18:3(10,12,15)-OH(9)); PA(18:0/18:3(6Z,9Z,12Z)); PA(18:0/18:3(9,11,15)-OH(13)); PA(18:0/18:3(9Z,12Z,15Z)); PA(18:0/18:4(6Z,9Z,12Z,15Z)); PA(18:0/20:0); PA(18:0/20:1(11Z)); PA(18:0/20:2(11Z,14Z)); PA(18:0/20:3(5Z,11Z,14Z)-O(8,9)); PA(18:0/20:3(5Z,8Z,11Z)); PA(18:0/20:3(5Z,8Z,11Z)-O(14R,15S)); PA(18:0/20:3(5Z,8Z,14Z)-O(11S,12R)); PA(18:0/20:3(6,8,11)-OH(5)); PA(18:0/20:3(8Z,11Z,14Z)); PA(18:0/20:3(8Z,11Z,14Z)-2OH(5,6)); PA(18:0/20:3(8Z,11Z,14Z)-O(5,6)); PA(18:0/20:4(5E,8Z,12Z,14Z)-OH(11R)); PA(18:0/20:4(5Z,7E,11Z,14Z)-OH(9)); PA(18:0/20:4(5Z,8Z,10E,14Z)-OH(12S)); PA(18:0/20:4(5Z,8Z,11Z,13E)+=O(15)); PA(18:0/20:4(5Z,8Z,11Z,13E)-OH(15S)); PA(18:0/20:4(5Z,8Z,11Z,14Z)); PA(18:0/20:4(5Z,8Z,11Z,14Z)-OH(16R)); PA(18:0/20:4(5Z,8Z,11Z,14Z)-OH(17)); PA(18:0/20:4(5Z,8Z,11Z,14Z)-OH(18R)); PA(18:0/20:4(5Z,8Z,11Z,14Z)-OH(19S)); PA(18:0/20:4(5Z,8Z,11Z,14Z)-OH(20)); PA(18:0/20:4(6E,8Z,11Z,13E)-2OH(5S,15S)); PA(18:0/20:4(6E,8Z,11Z,14Z)+=O(5)); PA(18:0/20:4(6E,8Z,11Z,14Z)-OH(5S)); PA(18:0/20:4(6Z,8E,10E,14Z)-2OH(5S,12R)); PA(18:0/20:4(7E,9E,11Z,13E)-3OH(5S,6R,15S)); PA(18:0/20:4(8Z,11Z,14Z,17Z)); PA(18:0/20:4(8Z,11Z,14Z,17Z)-2OH(5S,6R)); PA(18:0/20:5(5Z,8Z,10E,14Z,17Z)-OH(12)); PA(18:0/20:5(5Z,8Z,11Z,14Z,16E)-OH(18)); PA(18:0/20:5(5Z,8Z,11Z,14Z,16E)-OH(18R)); PA(18:0/20:5(5Z,8Z,11Z,14Z,17Z)); PA(18:0/20:5(6E,8Z,11Z,14Z,17Z)-OH(5)); PA(18:0/20:5(7Z,9Z,11E,13E,17Z)-3OH(5,6,15)); PA(18:0/22:0); PA(18:0/22:1(13Z)); PA(18:0/22:2(13Z,16Z)); PA(18:0/22:4(7Z,10Z,13Z,16Z)); PA(18:0/22:5(4Z,7Z,10Z,13Z,16Z)); PA(18:0/22:5(4Z,7Z,10Z,13Z,19Z)-O(16,17)); PA(18:0/22:5(7Z,10Z,13Z,16Z,19Z)); PA(18:0/22:6(4Z,7Z,10Z,12E,16Z,19Z)-OH(14)); PA(18:0/22:6(4Z,7Z,10Z,13E,15E,19Z)-OH(17)); PA(18:0/22:6(4Z,7Z,10Z,13Z,16Z,19Z)); PA(18:0/22:6(4Z,7Z,11E,13Z,15E,19Z)-2OH(10S,17)); PA(18:0/22:6(4Z,8Z,10Z,13Z,16Z,19Z)-OH(7)); PA(18:0/22:6(5Z,7Z,10Z,13Z,16Z,19Z)-OH(4)); PA(18:0/22:6(5Z,8E,10Z,13Z,15E,19Z)-2OH(7S, 17S)); PA(18:0/24:0); PA(18:0/24:1(15Z))